Organism: Saccharomyces cerevisiae
Category: Metabolite Pathway / Metabolic

Description:
The biosynthesis of cardiolipin (CL) begins in the endoplasmic reticulum. Glycerone phosphate interacts with an NADPH resulting in the release of NADP and glycerol 3-phosphate. Glycerol 3-phosphate reacts with glycerol-3-phosphate O-acyltransferase resulting in the release of 1-acyl-sn-glycerol 3-phosphate (lysophosphatidic acid or LysoPA). The resulting compound reacts with an acyl-CoA via lysophosphatidate acyltransferase, resulting in the release of a phosphatidic acid (PA or 1,2-diacyl-sn-glycerol 3-phosphate). Phosphatidic acid is transported to the mitochondrial outer membrane. Once in, it gets transported into the mitochondrial inner membrane. The phosphatidic acid reacts with cytidine triphosphate through a phosphatidate cytidyltransferase resulting in the release of a CDP-diacylglycerol (CDP-DG). The resulting compound reacts with a glycerol 3-phosphate through a CDP-diacylglycerol-glycerol-3-phosphate 3-phosphatidyltransferase resulting in the release of cytidine monophosphate and phosphatidylglycerophosphate (PGP). PGP reacts with phosphatidylglycerophosphatase GEP4 resulting in the release of phosphatidylglycerol (PG). PG reacts with a CDP-DG through a cardiolipin synthase resulting in the release of CL and cytidine monophosphate. Cardiolipin remodelling begins with the removal of an acyl chain to form 1-monolysocardiolipin (1-MLCL) via the lipase Cld1p. This is followed by the enzyme Taz1p transferring an acyl chain from a phospholipid (e.g. phosphatidylcholine) to reform cardiolipin.

Reactions and transport:
1. Hydrogen Ion + Glycerone phosphate + NADPH => NADP + Glycerol 3-phosphate
2. (2E)-Hexadecenoyl-CoA + Glycerol 3-phosphate => Coenzyme A + 1-palmitoylglycerol 3-phosphate; enzyme: Glycerol-3-phosphate O-acyltransferase (GPT2, SCT1)
3. Palmityl-CoA + 1-palmitoylglycerol 3-phosphate => Coenzyme A + PA(10:0/18:1(9Z)); enzyme: oleoyl-CoA: lysophosphatidate acyltransferase (LOA1, ALE1, TGL4, SLC1, TGL5)
4. Transport: PA(10:0/18:1(9Z)) [Mitochondrial Outer Membrane] => PA(10:0/18:1(9Z)) [Inner Membrane]; transporter: Ups1/Mdm35p heterodimer (UPS1, MDM35)
5. Transport: PA(10:0/18:1(9Z)) [Endoplasmic Reticulum] => PA(10:0/18:1(9Z)) [Mitochondrial Outer Membrane]; transporter: ERMES COMPLEX (MMM1, MDM12, MDM10, MDM34)
6. Cytidine triphosphate + Hydrogen Ion + PA(10:0/18:1(9Z)) => CDP-DG(10:0/18:1(9Z)) + Pyrophosphate; enzyme: Phosphatidate cytidylyltransferase (CDS1, TAM41); EC 2.7.7.41
7. CDP-DG(10:0/18:1(9Z)) + Glycerol 3-phosphate => Cytidine monophosphate + PGP(16:0/16:0) + Hydrogen Ion; enzyme: CDP-diacylglycerol--glycerol-3-phosphate 3-phosphatidyltransferase (PGS1); EC 2.7.8.5
8. Water + PGP(16:0/16:0) => PG(16:0/16:0) + Phosphate; enzyme: Phosphatidylglycerophosphatase GEP4, mitochondrial (GEP4); EC 3.1.3.27
9. CDP-DG(18:1(9Z)/22:1(9Z)) + PG(16:0/16:0) => Cytidine monophosphate + Hydrogen Ion + CL(10:0/18:1(9Z)/18:1(9Z)/22:1(9Z)); enzyme: Cardiolipin synthase (CMP-forming) (CRD1); EC 2.7.8.41
10. CL(10:0/18:1(9Z)/18:1(9Z)/22:1(9Z)) => CL(10:0/18:1(9Z)/18:1(9Z)/22:1(9Z)) (the change is not specified)
11. CL(10:0/18:1(9Z)/18:1(9Z)/22:1(9Z)) => 1-MLCL(0:0/10:0/18:1(9Z)/18:1(9Z)); enzyme: lipase Cldp1 (CENPK1137D_3078)
12. 1-MLCL(0:0/10:0/18:1(9Z)/18:1(9Z)) => 2-MLCL(10:0/18:1(9Z)/18:1(9Z)/0:0)
13. 2-MLCL(10:0/18:1(9Z)/18:1(9Z)/0:0) => 2-MLCL(10:0/18:1(9Z)/18:1(9Z)/0:0) (the change is not specified)
14. 2-MLCL(10:0/18:1(9Z)/18:1(9Z)/0:0) => CL(10:0/18:1(9Z)/18:1(9Z)/22:1(9Z)); enzyme: transacylase Taz1p (CENPK1137D_1833)

Proteins:
Glycerol-3-phosphate O-acyltransferase 2 (GPT2, P36148); Glycerol-3-phosphate O-acyltransferase 1 (SCT1, P32784); acyl-CoA:lyso-phospholipid acyltransferase (ALE1, Q08548); Probable 1-acyl-sn-glycerol-3-phosphate acyltransferase (SLC1, P33333); Lipase 4 (TGL4, P36165); Lysophosphatidic acid:oleoyl-CoA acyltransferase 1 (LOA1, Q06508); Lipase 5 (TGL5, Q12043); CDP-diacylglycerol--glycerol-3-phosphate 3-phosphatidyltransferase (PGS1, P25578); Phosphatidate cytidylyltransferase, mitochondrial (TAM41, P53230); Phosphatidylglycerophosphatase GEP4, mitochondrial (GEP4, P38812); Protein UPS1, mitochondrial (UPS1, Q05776); Mitochondrial distribution and morphology protein 34 (MDM34, P53083); Phosphatidate cytidylyltransferase (CDS1, P38221); Mitochondrial distribution and morphology protein 35 (MDM35, O60200); Maintenance of mitochondrial morphology protein 1 (MMM1, P41800); Mitochondrial distribution and morphology protein 10 (MDM10, P18409); Mitochondrial distribution and morphology protein 12 (MDM12, Q92328); Cardiolipin synthase (CMP-forming) (CRD1, Q07560); lipase Cldp1 (CENPK1137D_3078, N1P9W4); transacylase Taz1p (CENPK1137D_1833, N1NWI7)

Metabolites:
(2E)-Hexadecenoyl-CoA; 1-MLCL(0:0/10:0/18:1(9Z)/18:1(9Z)); 1-palmitoylglycerol 3-phosphate; 2-MLCL(10:0/18:1(9Z)/18:1(9Z)/0:0); CDP-DG(10:0/18:1(9Z)); CDP-DG(18:1(9Z)/22:1(9Z)); CL(10:0/18:1(9Z)/18:1(9Z)/22:1(9Z)); Coenzyme A; Cytidine monophosphate; Cytidine triphosphate; Glycerol 3-phosphate; Glycerone phosphate; Hydrogen Ion; NADP; NADPH; PA(10:0/18:1(9Z)); PG(16:0/16:0); PGP(16:0/16:0); Palmityl-CoA; Phosphate; Pyrophosphate; Water

References:
PMID 8196651, PMID 7961476, PMID 15210723, PMID 7476212, PMID 8789261, PMID 9169874, PMID 11544256, PMID 8196765, PMID 24374639, PMID 7608137, PMID 1332308, PMID 8972579, PMID 8203164

Pathway: Cardiolipin Biosynthesis CL(10:0/18:1(9Z)/18:1(9Z)/22:1(9Z)) (SMP0004973, PW005771)